Two-component system - Buchnera aphidicola LL01 (Acyrthosiphon pisum)
KEGG pathway bua02020
Organism: Buchnera aphidicola LL01 (Acyrthosiphon pisum) (Prokaryotes > Bacteria > Enterobacteria > Buchnera)
Derived from the reference map by orthology, which does not show that the pathway is active here.
Class: Environmental Information Processing > Signal transduction

Genes:
CWO_01470: hypothetical protein [K07790]
CWO_01890: OmpF-like porin [K09476]
CWO_01190: serine endoprotease [K04771; EC 3.4.21.107]
dnaA (CWO_00060): chromosomal replication initiation protein [K02313]
CWO_02135: carbon storage regulator [K03563]
